One subsystem of AGORA2 Streptococcus mutans SA41, a genome-scale metabolic model of Streptococcus mutans SA41, version 2.01: 4 reactions and 5 genes.

1. Chloramphenicol Microbiota nitroreduction
   Chloramphenicol + H+ + NADPH <-> H2O + NADP+ + Nitrosochloramphenicol  (cytosol)
   Genes: 857103.3.1353.peg or 857103.3.1603.peg or 857103.3.1632.peg or 857103.3.38.peg

2. Clonazepam Microbiota nitroreduction
   Clonazepam + 3 H+ + 3 NADPH <-> 7-Aminoclonazepam + 2 H2O + 3 NADP+  (cytosol)
   Genes: 857103.3.1353.peg or 857103.3.1603.peg or 857103.3.1632.peg or 857103.3.38.peg

3. Cytidine Deaminase (Gemcitabine)
   Gemcitabine + H2O + H+ -> 2,2-Difluorodeoxyuridine + Ammonium  (cytosol)
   Genes: 857103.3.308.peg

4. Nitrazepam Microbiota nitroreduction
   3 H+ + 3 NADPH + Nitrazepam, Benzalin, Neozepam <-> 7-Amino Nitrozepam + 2 H2O + 3 NADP+  (cytosol)
   Genes: 857103.3.1353.peg or 857103.3.1603.peg or 857103.3.1632.peg or 857103.3.38.peg

Genes: 857103.3.1353.peg, 857103.3.1603.peg, 857103.3.1632.peg, 857103.3.38.peg, 857103.3.308.peg

Subsystem: Drug metabolism